Glycolysis / Gluconeogenesis in Saccharomyces cerevisiae
Subsystem of Saccharomyces cerevisiae-M-839.6428285154682 (SandraCastilloPriego/CarveFungi), a genome-scale metabolic model of Saccharomyces cerevisiae. It holds 21 reactions and 39 genes.
The model file names no subsystems; reactions are grouped by the subsystem or pathway that their identifiers have in BiGG, VMH, KEGG or MetaCyc, so a group may be only a fragment of its pathway.

- acetaldehyde + water + NAD(1-) → acetate + 2 H+ + NADH(2-) in the mitochondrion. Acetaldehyde:NAD+ oxidoreductase (1.2.1.3|1.2.1.5), encoded by NP_015019.1 or NP_010996.2. KEGG R00710.
- acetaldehyde + water + NADP(3-) → acetate + 2 H+ + NADPH(4-) in the cytosol. Acetaldehyde:NADP+ oxidoreductase(1.2.1.4|1.2.1.5|1.2.1.-), encoded by NP_013892.1 or NP_015264.1 or NP_013893.1. KEGG R00711.
- acetate + ATP(4-) + coenzyme A(4-) → acetyl-CoA(4-) + AMP(2-) + diphosphate(3-) in the cytosol. Acetate:CoA ligase (AMP-forming) (6.2.1.1), encoded by NP_009347.1 or NP_013254.1. KEGG R00235.
- acetaldehyde + water + NADP(3-) → acetate + 2 H+ + NADPH(4-) in the mitochondrion. Acetaldehyde:NADP+ oxidoreductase(1.2.1.4|1.2.1.5|1.2.1.-), encoded by NP_015019.1 or NP_010996.2. KEGG R00711.
- ATP(4-) + coenzyme A(4-) + pentanoate → AMP(2-) + diphosphate(3-) + pentanoyl-CoA(4-) in the peroxisome. short-chain-fatty-acid---CoA ligase (EC 6.2.1.1), no gene assigned. KEGG R00235.
- acetaldehyde + H+ + NADH(2-) ⇌ ethanol + NAD(1-) in the cytosol. ethanol:NAD+ oxidoreductase (1.1.1.1|1.1.1.71), encoded by NP_014032.1 or NP_009703.3 or NP_010113.1 or NP_011258.2 or NP_014555.1. KEGG R00754.
- D-glyceraldehyde 3-phosphate(2-) + NAD(1-) + hydrogenphosphate → 3-phosphonato-D-glyceroyl phosphate(4-) + H+ + NADH(2-) in the cytosol. D-glyceraldehyde-3-phosphate:NAD+ oxidoreductase (phosphorylating) (1.2.1.12|1.2.1.59), encoded by NP_012542.1 or NP_011708.3 or NP_012483.3. KEGG R01061.
- 3-phosphonato-D-glyceroyl phosphate(4-) + ADP(3-) ⇌ 3-phosphonato-D-glycerate(3-) + ATP(4-) in the cytosol. ATP:3-phospho-D-glycerate 1-phosphotransferase (2.7.2.3), encoded by NP_009938.2. KEGG R01512.
- 3-phosphonato-D-glycerate(3-) ⇌ 2-phosphonato-D-glycerate(3-) in the cytosol. D-phosphoglycerate 2.3-phosphomutase (5.4.2.11|5.4.2.12), encoded by NP_010263.1 or NP_014585.1 or NP_014926.1. KEGG R01518.
- 2-phosphonato-D-glycerate(3-) ⇌ water + phosphonatoenolpyruvate in the cytosol. 2-phospho-D-glycerate hydro-lyase (phosphoenolpyruvate-forming) (4.2.1.11), encoded by NP_014056.3 or NP_011770.3 or NP_015042.1 or NP_015038.1 or NP_012044.1. KEGG R00658.
- ADP(3-) + H+ + phosphonatoenolpyruvate → ATP(4-) + pyruvate in the cytosol. ATP:pyruvate 2-O-phosphotransferase (2.7.1.40), encoded by NP_014992.3 or NP_009362.1. KEGG R00200.
- ATP(4-) + alpha-D-glucose → ADP(3-) + alpha-D-glucose 6-phosphate(2-) + H+ in the cytosol. ATP:D-glucose 6-phosphotransferase (2.7.1.1|2.7.1.2), encoded by NP_011261.1 or NP_010804.3 or NP_116711.3 or NP_009890.1. KEGG R01786.
- alpha-D-glucose 6-phosphate(2-) ⇌ beta-D-fructofuranose 6-phosphate(2-) in the cytosol. D-Glucose 6-phosphate ketol-isomerase (5.3.1.9), encoded by NP_009755.1. KEGG R02740.
- ATP(4-) + beta-D-fructofuranose 6-phosphate(2-) → ADP(3-) + beta-D-fructofuranose 1,6-bisphosphate(4-) + H+ in the cytosol. ATP:D-fructose-6-phosphate 1-phosphotransferase (2.7.1.11), encoded by NP_011756.1 or NP_013932.1. KEGG R04779.
- beta-D-fructofuranose 1,6-bisphosphate(4-) + water → beta-D-fructofuranose 6-phosphate(2-) + hydrogenphosphate in the cytosol. D-Fructose 1.6-bisphosphate 1-phosphohydrolase (3.1.3.11), encoded by NP_013481.3. KEGG R04780.
- beta-D-fructofuranose 1,6-bisphosphate(4-) ⇌ glycerone phosphate + D-glyceraldehyde 3-phosphate(2-) in the cytosol. D-fructose-1.6-bisphosphate D-glyceraldehyde-3-phosphate-lyase (glycerone-phosphate-forming) (4.1.2.13), encoded by NP_012863.1. KEGG R01070.
- glycerone phosphate ⇌ D-glyceraldehyde 3-phosphate(2-) in the cytosol. D-glyceraldehyde-3-phosphate aldose-ketose-isomerase (5.3.1.1), encoded by NP_010335.1. KEGG R01015.
- alpha-D-glucose 6-phosphate(2-) ⇌ alpha-D-glucose 1-phosphate(2-) in the cytosol. D-Glucose 1-phosphate 1.6-phosphomutase (5.4.2.2|5.4.2.5), encoded by NP_014005.1 or NP_012795.1. KEGG R00959.
- ATP(4-) + oxaloacetate(2-) → ADP(3-) + carbon dioxide + phosphonatoenolpyruvate in the cytosol. ATP:oxaloacetate carboxy-lyase (transphosphorylating phosphoenolpyruvate-forming) (4.1.1.49), encoded by NP_013023.3. KEGG R00341.
- ATP(4-) + coenzyme A(4-) + pentanoate → AMP(2-) + diphosphate(3-) + pentanoyl-CoA(4-) in the cytosol. short-chain-fatty-acid---CoA ligase (EC 6.2.1.1), encoded by NP_009347.1 or NP_013254.1. KEGG R00235.
- acetaldehyde + water + NAD(1-) → acetate + 2 H+ + NADH(2-) in the cytosol. Acetaldehyde:NAD+ oxidoreductase (1.2.1.3|1.2.1.5), encoded by NP_013892.1 or NP_015264.1 or NP_013893.1. KEGG R00710.